One subsystem of Path2Models BMID000000141251, a genome-scale metabolic model of Acetobacter pasteurianus IFO 3283-03: 1 reaction and 1 gene.
The model assigns no subsystems; reactions are grouped by the KEGG pathway of their KEGG reaction, so a group may be only a fragment of its pathway. Arrows are two-way because the pipeline did not curate directions.

1. (S)-3-Hydroxybutanoyl-CoA hydro-lyase, EC 4.2.1.-, 4.2.1.116, 4.2.1.17, 4.2.1.55
   H2O + crotonoyl-CoA(4-) ⇌ (S)-3-hydroxybutanoyl-CoA(4-)  (intracellular)
   Genes: APA03_22590

Subsystem: Benzoate degradation